E. coli iJR904 (bioasp/meneco-pp): Glycerophospholipid metabolism (part 2 of 2)
Organism: an organism or community that the file does not name
204 reactions.
The model file names no subsystems; reactions are grouped by the subsystem or pathway that their identifiers have in BiGG, VMH, KEGG or MetaCyc, so a group may be only a fragment of its pathway.

106. Phospholipase A2 (phosphatidate, n-C14:1) (periplasm) (PLIPA2A141pp), EC 3.1.1.4
   H2O + 1,2-ditetradec-7-enoyl-sn-glycerol 3-phosphate => Tetradecenoate (n-C14:1) + 1-tetradec-7-enoyl-sn-glycerol 3-phosphate + H+  (periplasm)

107. Lysophospholipase L1 (2-acylglycerophosphotidate, n-C14:1) (periplasm) (LPLIPAL1A141pp), EC 3.1.1.5
   1-tetradec-7-enoyl-sn-glycerol 3-phosphate + H2O => Glycerol 3-phosphate + Tetradecenoate (n-C14:1) + H+  (periplasm)

108. Phospholipase A1 (phosphatidylglycerol, n-C14:1) (periplasm) (PLIPA1G141pp)
   H2O + Phosphatidylglycerol (ditetradec-7-enoyl, n-C14:1) => 2-Acyl-sn-glycero-3-phosphoglycerol (n-C14:1) + Tetradecenoate (n-C14:1) + H+  (periplasm)

109. Cardiolipin synthase (periplasmic, n-C16:0) (CLPNS160pp)
   2 Phosphatidylglycerol (dihexadecanoyl, n-C16:0) <=> Cardiolipin (tetrahexadecanoyl, n-C16:0) + Glycerol  (periplasm)

110. Cardiolipin hydrolase (periplasm, n-C16:0) (CLPNH160pp)
   Cardiolipin (tetrahexadecanoyl, n-C16:0) + H2O => Phosphatidylglycerol (dihexadecanoyl, n-C16:0) + 1,2-dihexadecanoyl-sn-glycerol 3-phosphate + H+  (periplasm)

111. Phosphatidate phosphatase (periplasmic, n-C16:0) (PAPA160pp), EC 3.1.3.4
   H2O + 1,2-dihexadecanoyl-sn-glycerol 3-phosphate => Phosphate + 1,2-Diacyl-sn-glycerol (dihexadecanoyl, n-C16:0)  (periplasm)

112. Phospholipase A1 (phosphatidate, n-C16:0) (periplasm) (PLIPA1A160pp), EC 3.1.1.32
   H2O + 1,2-dihexadecanoyl-sn-glycerol 3-phosphate => 2-hexadecanoyl-sn-glycerol 3-phosphate + Hexadecanoate (n-C16:0)  (periplasm)

113. Phospholipase A2 (phosphatidate, n-C16:0) (periplasm) (PLIPA2A160pp), EC 3.1.1.4
   H2O + 1,2-dihexadecanoyl-sn-glycerol 3-phosphate => 1-hexadecanoyl-sn-glycerol 3-phosphate + Hexadecanoate (n-C16:0) + H+  (periplasm)

114. Lysophospholipase L1 (2-acylglycerophosphotidate, n-C16:0) (periplasm) (LPLIPAL1A160pp), EC 3.1.1.5
   1-hexadecanoyl-sn-glycerol 3-phosphate + H2O => Hexadecanoate (n-C16:0) + Glycerol 3-phosphate + H+  (periplasm)

115. Apolipoprotein N-acyltransferase (phosphatidylglycerol, periplasm) (ALPATG160pp)
   Applipoprotein + Phosphatidylglycerol (dihexadecanoyl, n-C16:0) => Lipoprotein + 2-Acyl-sn-glycero-3-phosphoglycerol (n-C16:0)  (periplasm)

116. Phospholipase A1 (phosphatidylglycerol, n-C16:0) (periplasm) (PLIPA1G160pp)
   H2O + Phosphatidylglycerol (dihexadecanoyl, n-C16:0) => Hexadecanoate (n-C16:0) + 2-Acyl-sn-glycero-3-phosphoglycerol (n-C16:0) + H+  (periplasm)

117. Phospholipase A2 (phosphatidylglycerol, n-C16:0) (periplasm) (PLIPA2G160pp)
   H2O + Phosphatidylglycerol (dihexadecanoyl, n-C16:0) => Hexadecanoate (n-C16:0) + 1-Acyl-sn-glycero-3-phosphoglycerol (n-C16:0) + H+  (periplasm)

118. Lysophospholipase L1 (2-acylglycerophosphoglycerol, n-C16:0) (periplasm) (LPLIPAL1G160pp)
   1-Acyl-sn-glycero-3-phosphoglycerol (n-C16:0) + H2O => Hexadecanoate (n-C16:0) + H+ + Glycerophosphoglycerol  (periplasm)

119. Cardiolipin synthase (periplasmic, n-C16:1) (CLPNS161pp)
   2 Phosphatidylglycerol (dihexadec-9-enoyl, n-C16:1) <=> Cardiolipin (tetrahexadec-9-enoyl, n-C16:1) + Glycerol  (periplasm)

120. Cardiolipin hydrolase (periplasm, n-C16:1) (CLPNH161pp)
   Cardiolipin (tetrahexadec-9-enoyl, n-C16:1) + H2O => Phosphatidylglycerol (dihexadec-9-enoyl, n-C16:1) + 1,2-dihexadec-9-enoyl-sn-glycerol 3-phosphate + H+  (periplasm)

121. Phosphatidate phosphatase (periplasmic, n-C16:1) (PAPA161pp)
   H2O + 1,2-dihexadec-9-enoyl-sn-glycerol 3-phosphate => Phosphate + 1,2-Diacyl-sn-glycerol (dihexadec-9-enoyl, n-C16:1)  (periplasm)

122. Phospholipase A1 (phosphatidate, n-C16:1) (periplasm) (PLIPA1A161pp)
   H2O + 1,2-dihexadec-9-enoyl-sn-glycerol 3-phosphate => Hexadecenoate (n-C16:1) + 2-hexadec-9-enoyl-sn-glycerol 3-phosphate  (periplasm)

123. Phospholipase A2 (phosphatidate, n-C16:1) (periplasm) (PLIPA2A161pp)
   H2O + 1,2-dihexadec-9-enoyl-sn-glycerol 3-phosphate => 1-hexadec-9-enoyl-sn-glycerol 3-phosphate + Hexadecenoate (n-C16:1) + H+  (periplasm)

124. Lysophospholipase L1 (2-acylglycerophosphotidate, n-C16:1) (periplasm) (LPLIPAL1A161pp)
   1-hexadec-9-enoyl-sn-glycerol 3-phosphate + H2O => Glycerol 3-phosphate + Hexadecenoate (n-C16:1) + H+  (periplasm)

125. Phospholipase A1 (phosphatidylglycerol, n-C16:1) (periplasm) (PLIPA1G161pp)
   H2O + Phosphatidylglycerol (dihexadec-9-enoyl, n-C16:1) => 2-Acyl-sn-glycero-3-phosphoglycerol (n-C16:1) + Hexadecenoate (n-C16:1) + H+  (periplasm)

126. Phospholipase A2 (phosphatidylglycerol, n-C16:1) (periplasm) (PLIPA2G161pp)
   H2O + Phosphatidylglycerol (dihexadec-9-enoyl, n-C16:1) => 1-Acyl-sn-glycero-3-phosphoglycerol (n-C16:1) + Hexadecenoate (n-C16:1) + H+  (periplasm)

127. Lysophospholipase L1 (2-acylglycerophosphoglycerol, n-C16:1) (periplasm) (LPLIPAL1G161pp)
   1-Acyl-sn-glycero-3-phosphoglycerol (n-C16:1) + H2O => Hexadecenoate (n-C16:1) + H+ + Glycerophosphoglycerol  (periplasm)

128. Cardiolipin synthase (periplasmic, n-C18:0) (CLPNS180pp)
   2 Phosphatidylglycerol (dioctadecanoyl, n-C18:0) <=> Glycerol + Cardiolipin (tetraoctadecanoyl, n-C18:0)  (periplasm)

129. Cardiolipin hydrolase (periplasm, n-C18:0) (CLPNH180pp)
   Cardiolipin (tetraoctadecanoyl, n-C18:0) + H2O => Phosphatidylglycerol (dioctadecanoyl, n-C18:0) + 1,2-dioctadecanoyl-sn-glycerol 3-phosphate + H+  (periplasm)

130. Phosphatidate phosphatase (periplasmic, n-C18:0) (PAPA180pp)
   H2O + 1,2-dioctadecanoyl-sn-glycerol 3-phosphate => Phosphate + 1,2-Diacyl-sn-glycerol (dioctadecanoyl, n-C18:0)  (periplasm)

131. Phospholipase A1 (phosphatidate, n-C18:0) (periplasm) (PLIPA1A180pp), EC 3.1.1.32
   H2O + 1,2-dioctadecanoyl-sn-glycerol 3-phosphate => 2-octadecanoyl-sn-glycerol 3-phosphate + Octadecanoate (n-C18:0)  (periplasm)

132. Phospholipase A2 (phosphatidate, n-C18:0) (periplasm) (PLIPA2A180pp), EC 3.1.1.4
   H2O + 1,2-dioctadecanoyl-sn-glycerol 3-phosphate => 1-octadecanoyl-sn-glycerol 3-phosphate + Octadecanoate (n-C18:0) + H+  (periplasm)

133. Lysophospholipase L1 (2-acylglycerophosphotidate, n-C18:0) (periplasm) (LPLIPAL1A180pp), EC 3.1.1.5
   1-octadecanoyl-sn-glycerol 3-phosphate + H2O => Glycerol 3-phosphate + Octadecanoate (n-C18:0) + H+  (periplasm)

134. Phospholipase A1 (phosphatidylglycerol, n-C18:0) (periplasm) (PLIPA1G180pp)
   H2O + Phosphatidylglycerol (dioctadecanoyl, n-C18:0) => 2-Acyl-sn-glycero-3-phosphoglycerol (n-C18:0) + Octadecanoate (n-C18:0) + H+  (periplasm)

135. Phospholipase A2 (phosphatidylglycerol, n-C18:0) (periplasm) (PLIPA2G180pp)
   H2O + Phosphatidylglycerol (dioctadecanoyl, n-C18:0) => 1-Acyl-sn-glycero-3-phosphoglycerol (n-C18:0) + Octadecanoate (n-C18:0) + H+  (periplasm)

136. Lysophospholipase L1 (2-acylglycerophosphoglycerol, n-C18:0) (periplasm) (LPLIPAL1G180pp)
   1-Acyl-sn-glycero-3-phosphoglycerol (n-C18:0) + H2O => Octadecanoate (n-C18:0) + H+ + Glycerophosphoglycerol  (periplasm)

137. Cardiolipin synthase (periplasmic, n-C18:1) (CLPNS181pp)
   2 Phosphatidylglycerol (dioctadec-11-enoyl, n-C18:1) <=> Glycerol + Cardiolipin (tetraoctadec-11-enoyl, n-C18:1)  (periplasm)

138. Lysophospholipase L1 (2-acylglycerophosphoglycerol, n-C14:1) (periplasm) (LPLIPAL1G141pp)
   1-Acyl-sn-glycero-3-phosphoglycerol (n-C14:1) + H2O => Tetradecenoate (n-C14:1) + H+ + Glycerophosphoglycerol  (periplasm)

139. Lysophospholipase L2 (2-acylglycerophosphotidate, n-C14:1) (LPLIPAL2A141), EC 3.1.1.5
   2-tetradec-7-enoyl-sn-glycerol 3-phosphate + H2O => 2 H+ + Tetradecenoate (n-C14:1) + Glycerol 3-phosphate  (cytosol)

140. 2-acyl-glycerophospho-ethanolamine acyltransferase (n-C14:1) (2AGPEAT141)
   2-Acyl-sn-glycero-3-phosphoethanolamine (n-C14:1) + ATP C10H12N5O13P3 + Tetradecenoate (n-C14:1) => Diphosphate + AMP C10H12N5O7P + Phosphatidylethanolamine (ditetradec-7-enoyl, n-C14:1)  (cytosol)

141. 2-acyl-glycerophospho-glycerol acyltransferase (n-C14:1) (2AGPGAT141)
   2-Acyl-sn-glycero-3-phosphoglycerol (n-C14:1) + ATP C10H12N5O13P3 + Tetradecenoate (n-C14:1) => Diphosphate + AMP C10H12N5O7P + Phosphatidylglycerol (ditetradec-7-enoyl, n-C14:1)  (cytosol)

142. Lysophospholipase L2 (2-acylglycerophosphotidate, n-C16:0) (LPLIPAL2A160), EC 3.1.1.5
   2-hexadecanoyl-sn-glycerol 3-phosphate + H2O => 2 H+ + Hexadecanoate (n-C16:0) + Glycerol 3-phosphate  (cytosol)

143. 2-acyl-glycerophospho-ethanolamine acyltransferase (n-C16:0) (2AGPEAT160), EC 2.3.1.40
   2-Acyl-sn-glycero-3-phosphoethanolamine (n-C16:0) + ATP C10H12N5O13P3 + Hexadecanoate (n-C16:0) => Phosphatidylethanolamine (dihexadecanoyl, n-C16:0) + Diphosphate + AMP C10H12N5O7P  (cytosol)

144. 2-acyl-glycerophospho-glycerol acyltransferase (n-C16:0) (2AGPGAT160)
   2-Acyl-sn-glycero-3-phosphoglycerol (n-C16:0) + ATP C10H12N5O13P3 + Hexadecanoate (n-C16:0) => Phosphatidylglycerol (dihexadecanoyl, n-C16:0) + Diphosphate + AMP C10H12N5O7P  (cytosol)

145. Lysophospholipase L2 (2-acylglycerophosphotidate, n-C16:1) (LPLIPAL2A161)
   2-hexadec-9-enoyl-sn-glycerol 3-phosphate + H2O => 2 H+ + Hexadecenoate (n-C16:1) + Glycerol 3-phosphate  (cytosol)

146. 2-acyl-glycerophospho-ethanolamine acyltransferase (n-C16:1) (2AGPEAT161)
   2-Acyl-sn-glycero-3-phosphoethanolamine (n-C16:1) + ATP C10H12N5O13P3 + Hexadecenoate (n-C16:1) => Phosphatidylethanolamine (dihexadec-9enoyl, n-C16:1) + Diphosphate + AMP C10H12N5O7P  (cytosol)

147. 2-acyl-glycerophospho-glycerol acyltransferase (n-C16:1) (2AGPGAT161)
   2-Acyl-sn-glycero-3-phosphoglycerol (n-C16:1) + ATP C10H12N5O13P3 + Hexadecenoate (n-C16:1) => Diphosphate + AMP C10H12N5O7P + Phosphatidylglycerol (dihexadec-9-enoyl, n-C16:1)  (cytosol)

148. Lysophospholipase L2 (2-acylglycerophosphotidate, n-C18:0) (LPLIPAL2A180), EC 3.1.1.5
   2-octadecanoyl-sn-glycerol 3-phosphate + H2O => 2 H+ + Octadecanoate (n-C18:0) + Glycerol 3-phosphate  (cytosol)

149. 2-acyl-glycerophospho-ethanolamine acyltransferase (n-C18:0) (2AGPEAT180), EC 2.3.1.40
   2-Acyl-sn-glycero-3-phosphoethanolamine (n-C18:0) + ATP C10H12N5O13P3 + Octadecanoate (n-C18:0) => Phosphatidylethanolamine (dioctadecanoyl, n-C18:0) + Diphosphate + AMP C10H12N5O7P  (cytosol)

150. 2-acyl-glycerophospho-glycerol acyltransferase (n-C18:0) (2AGPGAT180)
   2-Acyl-sn-glycero-3-phosphoglycerol (n-C18:0) + ATP C10H12N5O13P3 + Octadecanoate (n-C18:0) => Phosphatidylglycerol (dioctadecanoyl, n-C18:0) + Diphosphate + AMP C10H12N5O7P  (cytosol)

151. Lysophospholipase L2 (2-acylglycerophosphotidate, n-C18:1) (LPLIPAL2A181)
   2-octadec-11-enoyl-sn-glycerol 3-phosphate + H2O => 2 H+ + Octadecenoate (n-C18:1) + Glycerol 3-phosphate  (cytosol)

152. 2-acyl-glycerophospho-ethanolamine acyltransferase (n-C18:1) (2AGPEAT181)
   2-Acyl-sn-glycero-3-phosphoethanolamine (n-C18:1) + ATP C10H12N5O13P3 + Octadecenoate (n-C18:1) => Phosphatidylethanolamine (dioctadec-11-enoyl, n-C18:1) + Diphosphate + AMP C10H12N5O7P  (cytosol)

153. 2-acyl-glycerophospho-glycerol acyltransferase (n-C18:1) (2AGPGAT181)
   2-Acyl-sn-glycero-3-phosphoglycerol (n-C18:1) + ATP C10H12N5O13P3 + Octadecenoate (n-C18:1) => Diphosphate + Phosphatidylglycerol (dioctadec-11-enoyl, n-C18:1) + AMP C10H12N5O7P  (cytosol)

154. Lysophospholipase L2 (2-acylglycerophosphoethanolamine, n-C14:0) (LPLIPAL2E140)
   2-Acyl-sn-glycero-3-phosphoethanolamine (n-C14:0) + H2O => Sn-Glycero-3-phosphoethanolamine + H+ + Tetradecanoate (n-C14:0)  (cytosol)

155. 2-acyl-glycerophospho-ethanolamine acyltransferase (n-C14:0) (2AGPEAT140)
   2-Acyl-sn-glycero-3-phosphoethanolamine (n-C14:0) + ATP C10H12N5O13P3 + Tetradecanoate (n-C14:0) => Phosphatidylethanolamine (ditetradecanoyl, n-C14:0) + Diphosphate + AMP C10H12N5O7P  (cytosol)

156. Lysophospholipase L2 (2-acylglycerophosphoethanolamine, n-C14:1) (LPLIPAL2E141)
   2-Acyl-sn-glycero-3-phosphoethanolamine (n-C14:1) + H2O => Sn-Glycero-3-phosphoethanolamine + H+ + Tetradecenoate (n-C14:1)  (cytosol)

157. Lysophospholipase L2 (2-acylglycerophosphoethanolamine, n-C16:0) (LPLIPAL2E160), EC 3.1.1.5
   2-Acyl-sn-glycero-3-phosphoethanolamine (n-C16:0) + H2O => Sn-Glycero-3-phosphoethanolamine + H+ + Hexadecanoate (n-C16:0)  (cytosol)

158. Lysophospholipase L2 (2-acylglycerophosphoethanolamine, n-C16:1) (LPLIPAL2E161)
   2-Acyl-sn-glycero-3-phosphoethanolamine (n-C16:1) + H2O => Sn-Glycero-3-phosphoethanolamine + H+ + Hexadecenoate (n-C16:1)  (cytosol)

159. Lysophospholipase L2 (2-acylglycerophosphoethanolamine, n-C18:0) (LPLIPAL2E180), EC 3.1.1.5
   2-Acyl-sn-glycero-3-phosphoethanolamine (n-C18:0) + H2O => Sn-Glycero-3-phosphoethanolamine + H+ + Octadecanoate (n-C18:0)  (cytosol)

160. Lysophospholipase L2 (2-acylglycerophosphoethanolamine, n-C18:1) (LPLIPAL2E181)
   2-Acyl-sn-glycero-3-phosphoethanolamine (n-C18:1) + H2O => Sn-Glycero-3-phosphoethanolamine + H+ + Octadecenoate (n-C18:1)  (cytosol)

161. Lysophospholipase L2 (2-acylglycerophosphoglycerol, n-C14:0) (LPLIPAL2G140)
   2-Acyl-sn-glycero-3-phosphoglycerol (n-C14:0) + H2O => H+ + Glycerophosphoglycerol + Tetradecanoate (n-C14:0)  (cytosol)

162. Lysophospholipase L2 (2-acylglycerophosphoglycerol, n-C14:1) (LPLIPAL2G141)
   2-Acyl-sn-glycero-3-phosphoglycerol (n-C14:1) + H2O => H+ + Glycerophosphoglycerol + Tetradecenoate (n-C14:1)  (cytosol)

163. Lysophospholipase L2 (2-acylglycerophosphoglycerol, n-C16:0) (LPLIPAL2G160)
   2-Acyl-sn-glycero-3-phosphoglycerol (n-C16:0) + H2O => H+ + Glycerophosphoglycerol + Hexadecanoate (n-C16:0)  (cytosol)

164. Lysophospholipase L2 (2-acylglycerophosphoglycerol, n-C18:0) (LPLIPAL2G180)
   2-Acyl-sn-glycero-3-phosphoglycerol (n-C18:0) + H2O => H+ + Octadecanoate (n-C18:0) + Glycerophosphoglycerol  (cytosol)

165. Lysophospholipase L2 (2-acylglycerophosphoglycerol, n-C18:1) (LPLIPAL2G181)
   2-Acyl-sn-glycero-3-phosphoglycerol (n-C18:1) + H2O => H+ + Glycerophosphoglycerol + Octadecenoate (n-C18:1)  (cytosol)

166. Phosphatidate phosphatase (periplasmic, n-C18:1) (PAPA181pp)
   H2O + 1,2-dioctadec-11-enoyl-sn-glycerol 3-phosphate => Phosphate + 1,2-Diacyl-sn-glycerol (dioctadec-11-enoyl, n-C18:1)  (periplasm)

167. Phosphatidylglycerol phosphate phosphatase (periplasm, n-C14:0) (PGPP120pp), EC 3.1.3.27
   H2O + Phosphatidylglycerophosphate (didodecanoyl, n-C12:0) => Phosphatidylglycerol (didodecanoyl, n-C12:0) + Phosphate  (periplasm)

168. Phosphatidylglycerol phosphate phosphatase (periplasm, n-C14:0) (PGPP140pp)
   H2O + Phosphatidylglycerophosphate (ditetradecanoyl, n-C14:0) => Phosphatidylglycerol (ditetradecanoyl, n-C14:0) + Phosphate  (periplasm)

169. Phosphatidylglycerol phosphate phosphatase (periplasm, n-C14:1) (PGPP141pp)
   H2O + Phosphatidylglycerophosphate (ditetradec-7-enoyl, n-C14:1) => Phosphatidylglycerol (ditetradec-7-enoyl, n-C14:1) + Phosphate  (periplasm)

170. Phosphatidylglycerol phosphate phosphatase (periplasm, n-C16:0) (PGPP160pp), EC 3.1.3.27
   H2O + Phosphatidylglycerophosphate (dihexadecanoyl, n-C16:0) => Phosphate + Phosphatidylglycerol (dihexadecanoyl, n-C16:0)  (periplasm)

171. Phosphatidylglycerol phosphate phosphatase (periplasm, n-C18:0) (PGPP180pp), EC 3.1.3.27
   H2O + Phosphatidylglycerophosphate (dioctadecanoyl, n-C18:0) => Phosphate + Phosphatidylglycerol (dioctadecanoyl, n-C18:0)  (periplasm)

172. Phosphatidylglycerol phosphate phosphatase (periplasm, n-C18:1) (PGPP181pp), EC 3.1.3.27
   H2O + Phosphatidylglycerophosphate (dioctadec-11-enoyl, n-C18:1) => Phosphatidylglycerol (dioctadec-11-enoyl, n-C18:1) + Phosphate  (periplasm)

173. Phospholipase A1 (phosphatidylglycerol, n-C18:1) (periplasm) (PLIPA1G181pp)
   H2O + Phosphatidylglycerol (dioctadec-11-enoyl, n-C18:1) => Octadecenoate (n-C18:1) + H+ + 2-Acyl-sn-glycero-3-phosphoglycerol (n-C18:1)  (periplasm)

174. Phospholipase A2 (phosphatidylglycerol, n-C18:1) (periplasm) (PLIPA2G181pp)
   H2O + Phosphatidylglycerol (dioctadec-11-enoyl, n-C18:1) => Octadecenoate (n-C18:1) + H+ + 1-Acyl-sn-glycero-3-phosphoglycerol (n-C18:1)  (periplasm)

175. Lysophospholipase L1 (2-acylglycerophosphoglycerol, n-C18:1) (periplasm) (LPLIPAL1G181pp)
   1-Acyl-sn-glycero-3-phosphoglycerol (n-C18:1) + H2O => Octadecenoate (n-C18:1) + H+ + Glycerophosphoglycerol  (periplasm)

176. Phospholipase A1 (phosphatidate, n-C18:1) (periplasm) (PLIPA1A181pp)
   H2O + 1,2-dioctadec-11-enoyl-sn-glycerol 3-phosphate => Octadecenoate (n-C18:1) + 2-octadec-11-enoyl-sn-glycerol 3-phosphate  (periplasm)

177. Phospholipase A1 (phosphatidylethanolamine, n-C12:0) (periplasm) (PLIPA1E120pp)
   H2O + Phosphatidylethanolamine (didodecanoyl, n-C12:0) => Dodecanoate (n-C12:0) + 2-Acyl-sn-glycero-3-phosphoethanolamine (n-C12:0) + H+  (periplasm)

178. Phospholipase A1 (phosphatidylethanolamine, n-C14:0) (periplasm) (PLIPA1E140pp)
   H2O + Phosphatidylethanolamine (ditetradecanoyl, n-C14:0) => Tetradecanoate (n-C14:0) + 2-Acyl-sn-glycero-3-phosphoethanolamine (n-C14:0) + H+  (periplasm)

179. Phospholipase A1 (phosphatidylethanolamine, n-C14:1) (periplasm) (PLIPA1E141pp)
   H2O + Phosphatidylethanolamine (ditetradec-7-enoyl, n-C14:1) => Tetradecenoate (n-C14:1) + 2-Acyl-sn-glycero-3-phosphoethanolamine (n-C14:1) + H+  (periplasm)

180. Phospholipase A1 (phosphatidylethanolamine, n-C16:0) (periplasm) (PLIPA1E160pp), EC 3.1.1.32
   H2O + Phosphatidylethanolamine (dihexadecanoyl, n-C16:0) => 2-Acyl-sn-glycero-3-phosphoethanolamine (n-C16:0) + Hexadecanoate (n-C16:0) + H+  (periplasm)

181. Phospholipase A1 (phosphatidylethanolamine, n-C16:1) (periplasm) (PLIPA1E161pp)
   H2O + Phosphatidylethanolamine (dihexadec-9enoyl, n-C16:1) => 2-Acyl-sn-glycero-3-phosphoethanolamine (n-C16:1) + Hexadecenoate (n-C16:1) + H+  (periplasm)

182. Phospholipase A1 (phosphatidylethanolamine, n-C18:0) (periplasm) (PLIPA1E180pp), EC 3.1.1.32
   H2O + Phosphatidylethanolamine (dioctadecanoyl, n-C18:0) => 2-Acyl-sn-glycero-3-phosphoethanolamine (n-C18:0) + Octadecanoate (n-C18:0) + H+  (periplasm)

183. Phospholipase A1 (phosphatidylethanolamine, n-C18:1) (periplasm) (PLIPA1E181pp)
   H2O + Phosphatidylethanolamine (dioctadec-11-enoyl, n-C18:1) => Octadecenoate (n-C18:1) + 2-Acyl-sn-glycero-3-phosphoethanolamine (n-C18:1) + H+  (periplasm)

184. Phospholipase A2 (phosphatidate, n-C18:1) (periplasm) (PLIPA2A181pp)
   H2O + 1,2-dioctadec-11-enoyl-sn-glycerol 3-phosphate => Octadecenoate (n-C18:1) + 1-octadec-11-enoyl-sn-glycerol 3-phosphate + H+  (periplasm)

185. Phospholipase A2 (phosphatidylethanolamine, n-C12:0) (periplasm) (PLIPA2E120pp)
   H2O + Phosphatidylethanolamine (didodecanoyl, n-C12:0) => Dodecanoate (n-C12:0) + 1-Acyl-sn-glycero-3-phosphoethanolamine (n-C12:0) + H+  (periplasm)

186. Lysophospholipase L1 (2-acylglycerophosphoethanolamine, n-C12:0) (periplasm) (LPLIPAL1E120pp)
   1-Acyl-sn-glycero-3-phosphoethanolamine (n-C12:0) + H2O => Dodecanoate (n-C12:0) + H+ + Sn-Glycero-3-phosphoethanolamine  (periplasm)

187. Glycerophosphodiester phosphodiesterase (Glycerophosphoethanolamine) (GPDDA2pp), EC 3.1.4.2, 3.1.4.46
   Sn-Glycero-3-phosphoethanolamine + H2O => Ethanolamine + Glycerol 3-phosphate + H+  (periplasm)

188. Phospholipase A2 (phosphatidylethanolamine, n-C14:0) (periplasm) (PLIPA2E140pp)
   H2O + Phosphatidylethanolamine (ditetradecanoyl, n-C14:0) => Tetradecanoate (n-C14:0) + 1-Acyl-sn-glycero-3-phosphoethanolamine (n-C14:0) + H+  (periplasm)

189. Lysophospholipase L1 (2-acylglycerophosphoethanolamine, n-C14:0) (periplasm) (LPLIPAL1E140pp)
   1-Acyl-sn-glycero-3-phosphoethanolamine (n-C14:0) + H2O => Tetradecanoate (n-C14:0) + H+ + Sn-Glycero-3-phosphoethanolamine  (periplasm)

190. Phospholipase A2 (phosphatidylethanolamine, n-C14:1) (periplasm) (PLIPA2E141pp)
   H2O + Phosphatidylethanolamine (ditetradec-7-enoyl, n-C14:1) => 1-Acyl-sn-glycero-3-phosphoethanolamine (n-C14:1) + Tetradecenoate (n-C14:1) + H+  (periplasm)

191. Lysophospholipase L1 (2-acylglycerophosphoethanolamine, n-C14:1) (periplasm) (LPLIPAL1E141pp)
   1-Acyl-sn-glycero-3-phosphoethanolamine (n-C14:1) + H2O => Tetradecenoate (n-C14:1) + H+ + Sn-Glycero-3-phosphoethanolamine  (periplasm)

192. Phospholipase A2 (phosphatidylethanolamine, n-C16:0) (periplasm) (PLIPA2E160pp)
   H2O + Phosphatidylethanolamine (dihexadecanoyl, n-C16:0) => Hexadecanoate (n-C16:0) + 1-Acyl-sn-glycero-3-phosphoethanolamine (n-C16:0) + H+  (periplasm)

193. Lysophospholipase L1 (2-acylglycerophosphoethanolamine, n-C16:0) (periplasm) (LPLIPAL1E160pp)
   1-Acyl-sn-glycero-3-phosphoethanolamine (n-C16:0) + H2O => Hexadecanoate (n-C16:0) + H+ + Sn-Glycero-3-phosphoethanolamine  (periplasm)

194. Phospholipase A2 (phosphatidylethanolamine, n-C16:1) (periplasm) (PLIPA2E161pp)
   H2O + Phosphatidylethanolamine (dihexadec-9enoyl, n-C16:1) => 1-Acyl-sn-glycero-3-phosphoethanolamine (n-C16:1) + Hexadecenoate (n-C16:1) + H+  (periplasm)

195. Lysophospholipase L1 (2-acylglycerophosphoethanolamine, n-C16:1) (periplasm) (LPLIPAL1E161pp)
   1-Acyl-sn-glycero-3-phosphoethanolamine (n-C16:1) + H2O => Hexadecenoate (n-C16:1) + H+ + Sn-Glycero-3-phosphoethanolamine  (periplasm)

196. Phospholipase A2 (phosphatidylethanolamine, n-C18:0) (periplasm) (PLIPA2E180pp)
   H2O + Phosphatidylethanolamine (dioctadecanoyl, n-C18:0) => 1-Acyl-sn-glycero-3-phosphoethanolamine (n-C18:0) + Octadecanoate (n-C18:0) + H+  (periplasm)

197. Lysophospholipase L1 (2-acylglycerophosphoethanolamine, n-C18:0) (periplasm) (LPLIPAL1E180pp)
   1-Acyl-sn-glycero-3-phosphoethanolamine (n-C18:0) + H2O => Octadecanoate (n-C18:0) + H+ + Sn-Glycero-3-phosphoethanolamine  (periplasm)

198. Phospholipase A2 (phosphatidylethanolamine, n-C18:1) (periplasm) (PLIPA2E181pp)
   H2O + Phosphatidylethanolamine (dioctadec-11-enoyl, n-C18:1) => Octadecenoate (n-C18:1) + 1-Acyl-sn-glycero-3-phosphoethanolamine (n-C18:1) + H+  (periplasm)

199. Lysophospholipase L1 (2-acylglycerophosphoethanolamine, n-C18:1) (periplasm) (LPLIPAL1E181pp)
   1-Acyl-sn-glycero-3-phosphoethanolamine (n-C18:1) + H2O => Octadecenoate (n-C18:1) + H+ + Sn-Glycero-3-phosphoethanolamine  (periplasm)

200. Phosphatidylserine decarboxylase (n-C14:1) (PSD141)
   H+ + Phosphatidylserine (ditetradec-7-enoyl, n-C14:1) => CO2 + Phosphatidylethanolamine (ditetradec-7-enoyl, n-C14:1)  (cytosol)

201. CDP-Diacylglycerol pyrophostatase (n-C14:1) (CDAPPA141), EC 3.6.1.26
   CDP-1,2-ditetradec-7-enoylglycerol + H2O => 2 H+ + 1,2-ditetradec-7-enoyl-sn-glycerol 3-phosphate + CMP C9H12N3O8P  (cytosol)

202. CDP-diacylglycerol synthetase (n-C14:1) (DASYN141), EC 2.7.7.41
   CTP C9H12N3O14P3 + H+ + 1,2-ditetradec-7-enoyl-sn-glycerol 3-phosphate => CDP-1,2-ditetradec-7-enoylglycerol + Diphosphate  (cytosol)

203. Phosphatidate phosphatase (n-C14:1) (PAPA141)
   H2O + 1,2-ditetradec-7-enoyl-sn-glycerol 3-phosphate => 1,2-Diacyl-sn-glycerol (ditetradec-7-enoyl, n-C14:1) + Phosphate  (cytosol)

204. Diacylglycerol kinase (n-C14:1) (DAGK141)
   1,2-Diacyl-sn-glycerol (ditetradec-7-enoyl, n-C14:1) + ATP C10H12N5O13P3 => ADP C10H12N5O10P2 + H+ + 1,2-ditetradec-7-enoyl-sn-glycerol 3-phosphate  (cytosol)